One subsystem of Aliivibrio_sp_A31_bc75_testmultiplegenomes (TheMEMOLab/SalmonMicrobialGenomeAtlas_SMGA), a genome-scale metabolic model of an organism or community that the file does not name: 11 reactions and 14 genes.

reaction | equation | compartment | EC | gene rule | PMID
Alanine glyoxylate aminotransferase (irreversible) | L-alanine + glyoxylate -> Glycine + Pyruvate | cytosol | 2.6.1.44 | Aliivibrio_sp._A31_bc75__testmultiplegenomes.RAST.CDS.2232 | -
Alanine dehydrogenase (EC 1.4.1.1) | L-alanine + Water + Nicotinamide adenine dinucleotide <-> proton + Nicotinamide adenine dinucleotide - reduced + Ammonium + Pyruvate | cytosol | - | Aliivibrio_sp._A31_bc75__testmultiplegenomes.RAST.CDS.961 | -
Alanine Racemase | L-alanine <-> D-alanine | cytosol | 5.1.1.1 | Aliivibrio_sp._A31_bc75__testmultiplegenomes.RAST.CDS.1597 or Aliivibrio_sp._A31_bc75__testmultiplegenomes.RAST.CDS.214 | -
D-alanine--D-alanine ligase (EC 6.3.2.4) | 2 D-alanine + ATP -> ADP + D-Alanyl-D-alanine + proton + hydrogenphosphate | cytosol | - | Aliivibrio_sp._A31_bc75__testmultiplegenomes.RAST.CDS.3579 | -
aspartase racemase | D-aspartate <-> L-aspartate | cytosol | 5.1.1.13 | Aliivibrio_sp._A31_bc75__testmultiplegenomes.RAST.CDS.214 | -
Argininosuccinate Synthase | L-aspartate + ATP + L-citrulline -> AMP + N(omega)-(L-Arginino)succinate + proton + Diphosphate | cytosol | 6.3.4.5 | Aliivibrio_sp._A31_bc75__testmultiplegenomes.RAST.CDS.2154 | -
Argininosuccinate Lyase | N(omega)-(L-Arginino)succinate <-> L-arginine + Fumarate | cytosol | 4.3.2.1 | Aliivibrio_sp._A31_bc75__testmultiplegenomes.RAST.CDS.2155 or Aliivibrio_sp._A31_bc75__testmultiplegenomes.RAST.CDS.1299 | -
Asparagine Synthase (Glutamine-Hydrolysing) | L-aspartate + ATP + L-glutamine + Water -> AMP + L-asparagine + L-glutamate + proton + Diphosphate | cytosol | 6.3.5.4 | Aliivibrio_sp._A31_bc75__testmultiplegenomes.RAST.CDS.1069 | -
L-Asparagine Amidohydrolase / Cyanoamino Acid Metabolism / Nitrogen Metabolism Ec:3.5.1.1 Ec:3.5.1.38 | L-asparagine + Water -> L-aspartate + Ammonium | cytosol | - | Aliivibrio_sp._A31_bc75__testmultiplegenomes.RAST.CDS.60 | -
L-aspartase | L-aspartate -> Fumarate + Ammonium | cytosol | 4.3.1.1 | Aliivibrio_sp._A31_bc75__testmultiplegenomes.RAST.CDS.2103 | -
Aspartate Transaminase | 2-Oxoglutarate + L-aspartate <-> L-glutamate + Oxaloacetate | cytosol | 2.6.1.1 | Aliivibrio_sp._A31_bc75__testmultiplegenomes.RAST.CDS.3903 or (Aliivibrio_sp._A31_bc75__testmultiplegenomes.RAST.CDS.3063 or Aliivibrio_sp._A31_bc75__testmultiplegenomes.RAST.CDS.296) | -

Subsystem: Alanine and aspartate metabolism